KBase model GCF_000012425.1: Lipopolysaccharide biosynthesis
Organism: Dechloromonas aromatica RCB
18 reactions and 12 genes.
The model file names no subsystems; reactions are grouped by the subsystem or pathway that their identifiers have in BiGG, VMH, KEGG or MetaCyc, so a group may be only a fragment of its pathway.

1. phosphoenolpyruvate:D-arabinose-5-phosphate C-(1-carboxyvinyl)transferase (phosphate-hydrolysing, 2-carboxy-2-oxoethyl-forming), EC 2.5.1.55, 4.1.2.16
   H2O + Phosphoenolpyruvate + D-Arabinose5-phosphate => Phosphate + 3-Deoxy-D-manno-octulosonate8-phosphate  (cytosol)
   Genes: DARO_RS12190
   KEGG R03254

2. 3-Deoxy-D-manno-octulosonate-8-phosphate 8-phosphohydrolase, EC 3.1.3.45
   H2O + 3-Deoxy-D-manno-octulosonate8-phosphate => Phosphate + KDO  (cytosol)
   Genes: DARO_RS17470
   KEGG R03350

3. CTP:3-deoxy-D-manno-octulosonate cytidylyltransferase, EC 2.7.7.38
   CTP + KDO => PPi + H+ + CMP-KDO  (cytosol)
   Genes: DARO_RS16395
   KEGG R03351

4. CMP-3-deoxy-D-manno-oct-2-ulosonate:(KDO)-lipid IVA 3-deoxy-D-manno-oct-2-ulosonate transferase, EC 2.4.99.13
   CMP-KDO + KDO-lipid IV(A) => CMP + H+ + kdo2-lipid iva  (cytosol)
   KEGG R06285

5. Endotoxin Synthesis (lauroyl transferase), EC 2.3.1.-, 2.3.1.241
   kdo2-lipid iva + Dodecanoyl-ACP => Lauroyl-KDO2-lipid IV(A) + ACP  (cytosol)
   Genes: DARO_RS01020 and DARO_RS01025
   KEGG R05146

6. Endotoxin Synthesis (myristoyl transferase), EC 2.3.1.-
   Lauroyl-KDO2-lipid IV(A) + Myristoyl-ACP => kdo2-lipid a + ACP  (cytosol)
   KEGG R05075

7. CMP-3-deoxy-D-manno-oct-2-ulosonate:lipid IVA 3-deoxy-D-manno-oct-2-ulosonate transferase, EC 2.4.99.12
   CMP-KDO + Lipid IV(A) => CMP + H+ + KDO-lipid IV(A)  (cytosol)
   KEGG R04658

8. (R)-3-Hydroxytetradecanoly-[acyl-carrier-protein]:UDP-N-acetyl-glucosamine 3-O-(3-hydroxytetradecanoyl)transferase, EC 2.3.1.129
   UDP-N-acetylglucosamine + H+ + HMA => UDP-3-O-(beta-hydroxymyristoyl)-N-acetylglucosamine + ACP  (cytosol)
   Genes: DARO_RS09045
   KEGG R04567

9. UDP-3-O-[(3R)-3-hydroxymyristoyl]-N-acetylglucosamine amidohydrolase, EC 3.5.1.108
   H2O + UDP-3-O-(beta-hydroxymyristoyl)-N-acetylglucosamine <=> Acetate + UDP-3-O-(beta-hydroxymyristoyl)-D-glucosamine  (cytosol)
   Genes: DARO_RS17825
   KEGG R04587

10. (3R)-3-hydroxymyristoyl-[acyl-carrier protein]:UDP-3-O-[(3R)-3-hydroxymyristoyl]-alpha-D-glucosamine N-acetyltransferase, EC 2.3.1.191
   UDP-3-O-(beta-hydroxymyristoyl)-D-glucosamine + HMA => UDP-2,3-bis(3-hydroxytetradecanoyl)glucosamine + ACP  (cytosol)
   Genes: DARO_RS09035
   KEGG R04550

11. UDP-2,3-bis(3-hydroxytetradecanoyl)glucosamine:2,3-bis-(3-hydroxytetradecanoyl)-alpha-D-glucosaminyl-1-phosphate 2,3-bis(3-hydroxytetradecanoyl)-glucosaminyltransferase, EC 2.4.1.182
   UDP-2,3-bis(3-hydroxytetradecanoyl)glucosamine + Lipid X <=> UDP + Lipid A disaccharide  (cytosol)
   Genes: DARO_RS09050
   KEGG R04606

12. ATP:2,3,2',3'-tetrakis(3-hydroxytetradecanoyl)-D-glucosaminyl-beta-D-1,6-glucosaminyl-alpha-phosphate 4-O'-phosphotransferase, EC 2.7.1.130
   ATP + Lipid A disaccharide <=> ADP + H+ + Lipid IV(A)  (cytosol)
   Genes: DARO_RS16405
   KEGG R04657

13. UDP-2,3-bis[(3R)-3-hydroxymyristoyl]-alpha-D-glucosamine 2,3-bis[(3R)-3-hydroxymyristoyl]-beta-D-glucosaminyl 1-phosphate phosphohydrolase, EC 3.6.1.54
   H2O + UDP-2,3-bis(3-hydroxytetradecanoyl)glucosamine => 2 H+ + UMP + Lipid X  (cytosol)
   Genes: DARO_RS04770
   KEGG R04549

14. D-glycero-beta-D-manno-heptose-7-phosphate aldose-ketose-isomerase, EC 5.3.1.28
   Sedoheptulose7-phosphate => D-Glycero-D-manno-heptose7-phosphate  (cytosol)
   KEGG R09768

15. ATP:D-glycero-beta-D-manno-heptose 7-phosphate 1-phosphotransferase, EC 2.7.1.167
   ATP + D-Glycero-D-manno-heptose7-phosphate => ADP + H+ + D-Glycero-D-manno-heptose1-7-bisphosphate  (cytosol)
   KEGG R05646

16. D-glycero-beta-D-manno-heptose 1,7-bisphosphate 7-phosphohydrolase, EC 3.1.3.82
   H2O + D-Glycero-D-manno-heptose1-7-bisphosphate => Phosphate + D-Glycero-D-manno-heptose1-phosphate  (cytosol)
   KEGG R05647

17. ATP:D-glycero-beta-D-manno-heptose 1-phosphate adenylyltransferase, EC 2.7.7.70
   ATP + D-Glycero-D-manno-heptose1-phosphate => PPi + ADP-D-glycero-D-manno-heptose  (cytosol)
   KEGG R05644

18. ADP-D-glycero-D-manno-heptose 6-epimerase, EC 5.1.3.20
   ADP-D-glycero-D-manno-heptose <=> ADP-L-glycero-D-manno-heptose  (cytosol)
   Genes: DARO_RS06665
   KEGG R05176